Transport in Bifidobacterium angulatum (metagenomic species pangenome msp_1155)
Subsystem of Gut microbiome atlas model msp_1155, a genome-scale metabolic model of Bifidobacterium angulatum (metagenomic species pangenome msp_1155). It holds 159 reactions.
The model file names no subsystems; reactions are grouped by the subsystem or pathway that their identifiers have in BiGG, VMH, KEGG or MetaCyc, so a group may be only a fragment of its pathway.

1. t_Cl
   Cl- [boundary] ⇌ Cl- [cytosol]

2. t_Sulfate
   Sulfate [boundary] ⇌ Sulfate [cytosol]

3. t_Cu2+
   Cu2+ [boundary] ⇌ Cu2+ [cytosol]

4. t_Mg
   Mg [boundary] ⇌ Mg [cytosol]

5. t_Ca2+
   Ca2+ [boundary] ⇌ Ca2+ [cytosol]

6. t_NH3
   NH3 [boundary] ⇌ NH3 [cytosol]

7. t_H2O
   H2O [boundary] ⇌ H2O [cytosol]

8. t_Biomass
   Biomass [boundary] ⇌ Biomass [cytosol]

9. t_Butyrate
   Butyrate [boundary] ⇌ Butyrate [cytosol]

10. t_Ethanol
   Ethanol [boundary] ⇌ Ethanol [cytosol]

11. t_Formate
   Formate [boundary] ⇌ Formate [cytosol]

12. t_H2
   H2 [boundary] ⇌ H2 [cytosol]

13. t_L-Lactate
   L-Lactate [boundary] ⇌ L-Lactate [cytosol]

14. t_Phosphate
   Phosphate [boundary] ⇌ Phosphate [cytosol]

15. t_Propionate
   Propionate [boundary] ⇌ Propionate [cytosol]

16. t_O2
   O2 [boundary] ⇌ O2 [cytosol]

17. t_D-Glucose
   D-Glucose [boundary] ⇌ D-Glucose [cytosol]

18. t_CO2
   CO2 [boundary] ⇌ CO2 [cytosol]

19. t_Acetate
   Acetate [boundary] ⇌ Acetate [cytosol]

20. t_Succinate
   Succinate [boundary] ⇌ Succinate [cytosol]

21. t_(S,S)-2,3-Butanediol
   (S,S)-2,3-Butanediol [boundary] ⇌ (S,S)-2,3-Butanediol [cytosol]

22. t_BDOH
   BDOH [boundary] ⇌ BDOH [cytosol]

23. t_H2S
   H2S [boundary] ⇌ H2S [cytosol]

24. t_Fe2
   Fe2+ [boundary] ⇌ Fe2+ [cytosol]

25. t_fe3
   fe3 [boundary] ⇌ fe3 [cytosol]

26. t_Acetaldehyde
   Acetaldehyde [boundary] ⇌ Acetaldehyde [cytosol]

27. t_Adenosine
   Adenosine [boundary] ⇌ Adenosine [cytosol]

28. t_AMP
   AMP [boundary] ⇌ AMP [cytosol]

29. t_Amylotriose
   Amylotriose [boundary] ⇌ Amylotriose [cytosol]

30. t_BIOT
   BIOT [boundary] ⇌ BIOT [cytosol]

31. t_Choline
   Choline [boundary] ⇌ Choline [cytosol]

32. t_Cytidine
   Cytidine [boundary] ⇌ Cytidine [cytosol]

33. t_Cytosine
   Cytosine [boundary] ⇌ Cytosine [cytosol]

34. t_DAlanine
   D-Alanine [boundary] ⇌ D-Alanine [cytosol]

35. t_Deoxyadenosine
   Deoxyadenosine [boundary] ⇌ Deoxyadenosine [cytosol]

36. t_Deoxycytidine
   Deoxycytidine [boundary] ⇌ Deoxycytidine [cytosol]

37. t_Deoxyguanosine
   Deoxyguanosine [boundary] ⇌ Deoxyguanosine [cytosol]

38. t_Deoxyinosine
   Deoxyinosine [boundary] ⇌ Deoxyinosine [cytosol]

39. t_Deoxyuridine
   Deoxyuridine [boundary] ⇌ Deoxyuridine [cytosol]

40. t_DRibose
   D-Ribose [boundary] ⇌ D-Ribose [cytosol]

41. t_DSerine
   D-Serine [boundary] ⇌ D-Serine [cytosol]

42. t_GLUM
   GLUM [boundary] ⇌ GLUM [cytosol]

43. t_Glycerol
   Glycerol [boundary] ⇌ Glycerol [cytosol]

44. t_GSH
   GSH [boundary] ⇌ GSH [cytosol]

45. t_Guanine
   Guanine [boundary] ⇌ Guanine [cytosol]

46. t_H2S2O3
   H2S2O3 [boundary] ⇌ H2S2O3 [cytosol]

47. t_Heme
   Heme [boundary] ⇌ Heme [cytosol]

48. t_Homocysteine
   Homocysteine [boundary] ⇌ Homocysteine [cytosol]

49. t_HYXN
   HYXN [boundary] ⇌ HYXN [cytosol]

50. t_Inosine
   Inosine [boundary] ⇌ Inosine [cytosol]

51. t_LACT
   LACT [boundary] ⇌ LACT [cytosol]

52. t_LAlanine
   L-Alanine [boundary] ⇌ L-Alanine [cytosol]

53. t_LArabinose
   L-Arabinose [boundary] ⇌ L-Arabinose [cytosol]

54. t_LArginine
   L-Arginine [boundary] ⇌ L-Arginine [cytosol]

55. t_LAsparagine
   L-Asparagine [boundary] ⇌ L-Asparagine [cytosol]

56. t_LAspartate
   L-Aspartate [boundary] ⇌ L-Aspartate [cytosol]

57. t_LCysteine
   L-Cysteine [boundary] ⇌ L-Cysteine [cytosol]

58. t_LGlutamate
   L-Glutamate [boundary] ⇌ L-Glutamate [cytosol]

59. t_LGlutamine
   L-Glutamine [boundary] ⇌ L-Glutamine [cytosol]

60. t_LHistidine
   L-Histidine [boundary] ⇌ L-Histidine [cytosol]

61. t_LInositol
   L-Inositol [boundary] ⇌ L-Inositol [cytosol]

62. t_LIsoleucine
   L-Isoleucine [boundary] ⇌ L-Isoleucine [cytosol]

63. t_LLeucine
   L-Leucine [boundary] ⇌ L-Leucine [cytosol]

64. t_LLysine
   L-Lysine [boundary] ⇌ L-Lysine [cytosol]

65. t_LMethionine
   L-Methionine [boundary] ⇌ L-Methionine [cytosol]

66. t_LPhenylalanine
   L-Phenylalanine [boundary] ⇌ L-Phenylalanine [cytosol]

67. t_LThreonine
   L-Threonine [boundary] ⇌ L-Threonine [cytosol]

68. t_LTryptophan
   L-Tryptophan [boundary] ⇌ L-Tryptophan [cytosol]

69. t_LTyrosine
   L-Tyrosine [boundary] ⇌ L-Tyrosine [cytosol]

70. t_LValine
   L-Valine [boundary] ⇌ L-Valine [cytosol]

71. t_Maltose
   Maltose [boundary] ⇌ Maltose [cytosol]

72. t_Niacin
   Niacin [boundary] ⇌ Niacin [cytosol]

73. t_Ornithine
   Ornithine [boundary] ⇌ Ornithine [cytosol]

74. t_PPi
   PPi [boundary] ⇌ PPi [cytosol]

75. t_Pyridoxol
   Pyridoxol [boundary] ⇌ Pyridoxol [cytosol]

76. t_XAN
   XAN [boundary] ⇌ XAN [cytosol]

77. t_1,3Propanediol
   1,3-Propanediol [boundary] ⇌ 1,3-Propanediol [cytosol]

78. t_5Deoxyadenosine
   5'-Deoxyadenosine [boundary] ⇌ 5'-Deoxyadenosine [cytosol]

79. t_Acetoacetate
   Acetoacetate [boundary] ⇌ Acetoacetate [cytosol]

80. t_Carnosine
   Carnosine [boundary] ⇌ Carnosine [cytosol]

81. t_Citrate
   Citrate [boundary] ⇌ Citrate [cytosol]

82. t_CysGly
   Cys-Gly [boundary] ⇌ Cys-Gly [cytosol]

83. t_Glycine
   Glycine [boundary] ⇌ Glycine [cytosol]

84. t_Glycolaldehyde
   Glycolaldehyde [boundary] ⇌ Glycolaldehyde [cytosol]

85. t_LProline
   L-Proline [boundary] ⇌ L-Proline [cytosol]

86. t_Maltohexaose
   Maltohexaose [boundary] ⇌ Maltohexaose [cytosol]

87. t_Methanol
   Methanol [boundary] ⇌ Methanol [cytosol]

88. t_NAcetylDglucosamine
   N-Acetyl-D-glucosamine [boundary] ⇌ N-Acetyl-D-glucosamine [cytosol]

89. t_PM
   PM [boundary] ⇌ PM [cytosol]

90. t_Putrescine
   Putrescine [boundary] ⇌ Putrescine [cytosol]

91. t_Pyridoxal
   Pyridoxal [boundary] ⇌ Pyridoxal [cytosol]

92. t_Riboflavin
   Riboflavin [boundary] ⇌ Riboflavin [cytosol]

93. t_Sorbitol
   Sorbitol [boundary] ⇌ Sorbitol [cytosol]

94. t_Spermidine
   Spermidine [boundary] ⇌ Spermidine [cytosol]

95. t_Sucrose
   Sucrose [boundary] ⇌ Sucrose [cytosol]

96. t_Taurine
   Taurine [boundary] ⇌ Taurine [cytosol]

97. t_Thiamin
   Thiamin [boundary] ⇌ Thiamin [cytosol]

98. t_Thymidine
   Thymidine [boundary] ⇌ Thymidine [cytosol]

99. t_Thyminose
   Thyminose [boundary] ⇌ Thyminose [cytosol]

100. t_TRHL
   TRHL [boundary] ⇌ TRHL [cytosol]

101. t_Uracil
   Uracil [boundary] ⇌ Uracil [cytosol]

102. t_Uridine
   Uridine [boundary] ⇌ Uridine [cytosol]

103. t_Mn2+
   Mn2+ [boundary] ⇌ Mn2+ [cytosol]

104. t_Formaldehyde
   Formaldehyde [boundary] ⇌ Formaldehyde [cytosol]

105. t_Fumarate
   Fumarate [boundary] ⇌ Fumarate [cytosol]

106. t_Adenine
   Adenine [boundary] ⇌ Adenine [cytosol]

107. t_Nicotinamide
   Nicotinamide [boundary] ⇌ Nicotinamide [cytosol]

108. t_Co2+
   Co2+ [boundary] ⇌ Co2+ [cytosol]

109. t_D-Arabinose
   D-Arabinose [boundary] ⇌ D-Arabinose [cytosol]

110. t_D-Glutamate
   D-Glutamate [boundary] ⇌ D-Glutamate [cytosol]

111. t_Nitrate
   Nitrate [boundary] ⇌ Nitrate [cytosol]

112. t_Chorismate
   Chorismate [boundary] ⇌ Chorismate [cytosol]

113. t_Folate
   Folate [boundary] ⇌ Folate [cytosol]

114. t_N-Acetyl-D-mannosamine
   N-Acetyl-D-mannosamine [boundary] ⇌ N-Acetyl-D-mannosamine [cytosol]

115. t_Siroheme
   Siroheme [boundary] ⇌ Siroheme [cytosol]

116. t_Menaquinone 7
   Menaquinone 7 [boundary] ⇌ Menaquinone 7 [cytosol]

117. NADH dehydrogenase (menaquinone-7 & 4 protons), EC 1.6.5.3
   NADH [cytosol] + 5 H+ [cytosol] + Menaquinone 7 [cytosol] → NAD [cytosol] + mql7 [cytosol] + 4 H+ [extracellularC]

118. NADH dehydrogenase (Menaquinone 7 & 2 protons)
   NADH [cytosol] + 3 H+ [cytosol] + Menaquinone 7 [cytosol] → NAD [cytosol] + mql7 [cytosol] + 2 H+ [extracellularC]

119. t_2-Demethylmenaquinone 8
   2-Demethylmenaquinone 8 [boundary] ⇌ 2-Demethylmenaquinone 8 [cytosol]

120. NADH dehydrogenase (demethylmenaquinone-8 & 3 protons) (periplasm), EC 1.6.5.3
   NADH [cytosol] + 2-Demethylmenaquinone 8 [cytosol] + H+ [extracellularC] → NAD [cytosol] + 2-Demethylmenaquinol 8 [cytosol]

121. NADH dehydrogenase (demethylmenaquinone-8 & 2.8 protons), EC 1.6.5.3
   NADH [cytosol] + 3.8 H+ [cytosol] + 2-Demethylmenaquinone 8 [cytosol] → NAD [cytosol] + 2-Demethylmenaquinol 8 [cytosol] + 2.8 H+ [extracellularC]

122. t_Menaquinone 8
   Menaquinone 8 [boundary] ⇌ Menaquinone 8 [cytosol]

123. NADH dehydrogenase (menaquinone-8 & 3 protons) (periplasm), EC 1.6.5.3
   NADH [cytosol] + 4 H+ [cytosol] + Menaquinone 8 [cytosol] → NAD [cytosol] + Menaquinol 8 [cytosol] + 3 H+ [extracellularC]

124. NADH dehydrogenase (menaquinone-8 & 2 protons), EC 1.6.5.3
   NADH [cytosol] + 3 H+ [cytosol] + Menaquinone 8 [cytosol] → NAD [cytosol] + Menaquinol 8 [cytosol] + 2 H+ [extracellularC]

125. t_Ubiquinone-8
   Ubiquinone-8 [boundary] ⇌ Ubiquinone-8 [cytosol]

126. t_2-Oxobutyrate
   2-Oxobutyrate [boundary] ⇌ 2-Oxobutyrate [cytosol]

127. t_3MOP
   3MOP [boundary] ⇌ 3MOP [cytosol]

128. t_ABEE
   ABEE [boundary] ⇌ ABEE [cytosol]

129. t_Neu5Ac
   Neu5Ac [boundary] ⇌ Neu5Ac [cytosol]

130. t_Glycerol-3-phosphate
   Glycerol-3-phosphate [boundary] ⇌ Glycerol-3-phosphate [cytosol]

131. t_H+
   H+ [boundary] ⇌ H+ [cytosol]

132. t_indol
   indol [boundary] ⇌ indol [cytosol]

133. t_Nicotinamide ribonucleotide
   Nicotinamide ribonucleotide [boundary] ⇌ Nicotinamide ribonucleotide [cytosol]

134. t_PAN
   PAN [boundary] ⇌ PAN [cytosol]

135. t_Pyridoxal phosphate
   Pyridoxal phosphate [boundary] ⇌ Pyridoxal phosphate [cytosol]

136. t_Zn2+
   Zn2+ [boundary] ⇌ Zn2+ [cytosol]

137. t_1,2-Diacyl-sn-glycerol dioctadecanoyl
   1,2-Diacyl-sn-glycerol dioctadecanoyl [boundary] ⇌ 1,2-Diacyl-sn-glycerol dioctadecanoyl [cytosol]

138. t_meso-2,6-Diaminopimelate
   meso-2,6-Diaminopimelate [boundary] ⇌ meso-2,6-Diaminopimelate [cytosol]

139. t_L-Serine
   L-Serine [boundary] ⇌ L-Serine [cytosol]

140. t_D-Fructose
   D-Fructose [boundary] ⇌ D-Fructose [cytosol]

141. t_D-Mannose
   D-Mannose [boundary] ⇌ D-Mannose [cytosol]

142. t_D-Mannitol
   D-Mannitol [boundary] ⇌ D-Mannitol [cytosol]

143. t_beta D-Galactose
   beta D-Galactose [boundary] ⇌ beta D-Galactose [cytosol]

144. t_L-Fucose
   L-Fucose [boundary] ⇌ L-Fucose [cytosol]

145. t_Arabinan
   Arabinan [boundary] ⇌ Arabinan [cytosol]

146. t_Starch
   Starch [boundary] ⇌ Starch [cytosol]

147. t_octanoate
   octanoate [boundary] ⇌ octanoate [cytosol]

148. t_Melibiose
   Melibiose [boundary] ⇌ Melibiose [cytosol]

149. t_Amylose
   Amylose [boundary] ⇌ Amylose [cytosol]

150. t_Raffinose_Melitose
   Melitose [boundary] ⇌ Melitose [cytosol]

151. t_Isovaleric_acid
   Isovaleric acid [boundary] ⇌ Isovaleric acid [cytosol]

152. t_H2O2
   H2O2 [boundary] ⇌ H2O2 [cytosol]

153. t_Nitric_oxide
   NO [boundary] ⇌ NO [cytosol]

154. NADH dehydrogenase (ubiquinone-8 & 3 protons) (periplasm), EC 1.6.5.3
   NADH [cytosol] + 4 H+ [cytosol] + Ubiquinone-8 [cytosol] → NAD [cytosol] + Ubiquinol-8 [cytosol] + 3 H+ [extracellularC]

155. NADH:ubiquinone oxidoreductase, EC 1.6.5.3, 1.6.99.3
   QH2 [cytosol] → Q [cytosol] + 2 H+ [extracellularC]

156. NADH dehydrogenase (ubiquinone-8 & 4 protons), EC 1.6.5.3
   NADH [cytosol] + 5 H+ [cytosol] + Ubiquinone-8 [cytosol] → NAD [cytosol] + Ubiquinol-8 [cytosol] + 4 H+ [extracellularC]

157. NADH dehydrogenase (methylmenaquinone-7 & 4 protons), EC 1.6.5.3
   NADH [cytosol] + 5 H+ [cytosol] + methylmenaquinone 7 [cytosol] → NAD [cytosol] + methymenaquinol 7 [cytosol] + 4 H+ [extracellularC]

158. NADH dehydrogenase (ubiquinone-8 & 3.5 protons), EC 1.6.5.3
   NADH [cytosol] + 4.5 H+ [cytosol] + Ubiquinone-8 [cytosol] → NAD [cytosol] + Ubiquinol-8 [cytosol] + 3.5 H+ [extracellularC]

159. t_Sulfite
   Sulfite [boundary] ⇌ Sulfite [cytosol]